Metabolic pathways - Candidatus Parvibacillus calidus (part 2 of 3)
KEGG pathway pcau01100
Organism: Candidatus Parvibacillus calidus (Prokaryotes > Bacteria > Bacteroidota > Parvibacillus)
Derived from the reference map by orthology, which does not show that the pathway is active here.
Only part of this genome's gene assignments is listed here.

Further reactions
- Tetradecanoyl-[acp] + Malonyl-[acyl-carrier protein] <=> 3-Oxohexadecanoyl-[acp]. Tetradecanoyl-[acp] + Malonyl-[acyl-carrier protein] <=> 3-Oxohexadecanoyl-[acp] + CO2 + Acyl-carrier protein (R04968, EC 2.3.1.179). Catalysed by 3-oxoacyl-[acyl-carrier-protein] synthase II: fabF.
- 3-Oxopalmitoyl-CoA <=> Tetradecanoyl-CoA + Acetyl-CoA. Tetradecanoyl-CoA + Acetyl-CoA <=> CoA + 3-Oxopalmitoyl-CoA (R03991, EC 2.3.1.16). Catalysed by acetyl-CoA acyltransferase: HWD63_10950.
- 3-Oxotetradecanoyl-CoA <=> Lauroyl-CoA + Acetyl-CoA. Lauroyl-CoA + Acetyl-CoA <=> CoA + 3-Oxotetradecanoyl-CoA (R03858, EC 2.3.1.16). Catalysed by acetyl-CoA acyltransferase: HWD63_10950.
- 3-Oxododecanoyl-CoA <=> Decanoyl-CoA + Acetyl-CoA. Decanoyl-CoA + Acetyl-CoA <=> CoA + 3-Oxododecanoyl-CoA (R04742, EC 2.3.1.16). Catalysed by acetyl-CoA acyltransferase: HWD63_10950.
- 3-Oxodecanoyl-CoA <=> Octanoyl-CoA + Acetyl-CoA. Octanoyl-CoA + Acetyl-CoA <=> CoA + 3-Oxodecanoyl-CoA (R03778, EC 2.3.1.16). Catalysed by acetyl-CoA acyltransferase: HWD63_10950.
- 3-Oxooctanoyl-CoA <=> Hexanoyl-CoA + Acetyl-CoA. Hexanoyl-CoA + Acetyl-CoA <=> CoA + 3-Oxooctanoyl-CoA (R04747, EC 2.3.1.16). Catalysed by acetyl-CoA acyltransferase: HWD63_10950.
- 3-Oxohexanoyl-CoA <=> Butanoyl-CoA + Acetyl-CoA. Acetyl-CoA + Butanoyl-CoA <=> CoA + 3-Oxohexanoyl-CoA (R01177, EC 2.3.1.16, 2.3.1.9). Catalysed by acetyl-CoA C-acetyltransferase: HWD63_07460; acetyl-CoA acyltransferase: HWD63_10950.
- Acetoacetyl-CoA <=> Acetyl-CoA. 2 Acetyl-CoA <=> CoA + Acetoacetyl-CoA (R00238, EC 2.3.1.16, 2.3.1.9). Catalysed by acetyl-CoA C-acetyltransferase: HWD63_07460; acetyl-CoA acyltransferase: HWD63_10950.
- Acetyl-CoA <=> Malonyl-CoA. ATP + Acetyl-CoA + HCO3- <=> ADP + Orthophosphate + Malonyl-CoA (R00742, EC 6.4.1.2). Catalysed by acetyl-CoA carboxylase, biotin carboxylase subunit: HWD63_08755; acetyl-CoA carboxylase carboxyl transferase subunit beta: HWD63_03620.
- Malonyl-CoA + Acyl-carrier protein <=> Malonyl-[acyl-carrier protein]. Malonyl-CoA + Acyl-carrier protein <=> CoA + Malonyl-[acyl-carrier protein] (R01626, EC 2.3.1.39). Catalysed by [acyl-carrier-protein] S-malonyltransferase: fabD (HWD63_08410).
- 3-Oxo-OPC8-CoA <=> OPC6-CoA. OPC6-CoA + Acetyl-CoA <=> CoA + 3-Oxo-OPC8-CoA (R07891, EC 2.3.1.16). Catalysed by acetyl-CoA acyltransferase: HWD63_10950.
- 3-Oxo-OPC6-CoA <=> OPC4-CoA. OPC4-CoA + Acetyl-CoA <=> CoA + 3-Oxo-OPC6-CoA (R07895, EC 2.3.1.16). Catalysed by acetyl-CoA acyltransferase: HWD63_10950.
- 3-Oxo-OPC4-CoA <=> (+)-7-Isojasmonic acid CoA. (+)-7-Isojasmonic acid CoA + Acetyl-CoA <=> CoA + 3-Oxo-OPC4-CoA (R07899, EC 2.3.1.16). Catalysed by acetyl-CoA acyltransferase: HWD63_10950.
- (2S)-Ethylmalonyl-CoA <=> (2R)-Ethylmalonyl-CoA (R09979, EC 5.1.99.1). Catalysed by methylmalonyl-CoA/ethylmalonyl-CoA epimerase: mce.
- D-Erythrose 4-phosphate + Glycerone phosphate <=> Sedoheptulose 1,7-bisphosphate. Sedoheptulose 1,7-bisphosphate <=> Glycerone phosphate + D-Erythrose 4-phosphate (R01829, EC 4.1.2.13). Catalysed by fructose-bisphosphate aldolase, class II: fbaA.
- GTP <=> Formamidopyrimidine nucleoside triphosphate. GTP + H2O <=> Formamidopyrimidine nucleoside triphosphate (R00428, EC 3.5.4.16). Catalysed by GTP cyclohydrolase IA: folE (HWD63_06915), folE (HWD63_10010).
- Formamidopyrimidine nucleoside triphosphate <=> 2,5-Diaminopyrimidine nucleoside triphosphate. Formamidopyrimidine nucleoside triphosphate + H2O <=> 2,5-Diaminopyrimidine nucleoside triphosphate + Formate (R05046, EC 3.5.4.16). Catalysed by GTP cyclohydrolase IA: folE.
- 2,5-Diaminopyrimidine nucleoside triphosphate <=> 2,5-Diamino-6-(5'-triphosphoryl-3',4'-trihydroxy-2'-oxopentyl)-amino-4-oxopyrimidine (R05048, EC 3.5.4.16). Catalysed by GTP cyclohydrolase IA: folE.
- 2,5-Diamino-6-(5'-triphosphoryl-3',4'-trihydroxy-2'-oxopentyl)-amino-4-oxopyrimidine <=> 7,8-Dihydroneopterin 3'-triphosphate. 7,8-Dihydroneopterin 3'-triphosphate + H2O <=> 2,5-Diamino-6-(5'-triphosphoryl-3',4'-trihydroxy-2'-oxopentyl)-amino-4-oxopyrimidine (R04639, EC 3.5.4.16). Catalysed by GTP cyclohydrolase IA: folE.
- 6-(Hydroxymethyl)-7,8-dihydropterin <=> 6-Hydroxymethyl-7,8-dihydropterin diphosphate. ATP + 6-(Hydroxymethyl)-7,8-dihydropterin <=> AMP + 6-Hydroxymethyl-7,8-dihydropterin diphosphate (R03503, EC 2.7.6.3). Catalysed by 2-amino-4-hydroxy-6-hydroxymethyldihydropteridine diphosphokinase: folK (HWD63_08815).
- 6-(Hydroxymethyl)-7,8-dihydropterin <=> Dihydropteroate. 6-(Hydroxymethyl)-7,8-dihydropterin + 4-Aminobenzoate <=> Dihydropteroate + H2O (R03066, EC 2.5.1.15). Catalysed by dihydropteroate synthase: folP (HWD63_06805).
- 6-Hydroxymethyl-7,8-dihydropterin diphosphate <=> Dihydropteroate. 6-Hydroxymethyl-7,8-dihydropterin diphosphate + 4-Aminobenzoate <=> Diphosphate + Dihydropteroate (R03067, EC 2.5.1.15). Catalysed by dihydropteroate synthase: folP.
- Pyruvate <=> (S)-2-Acetolactate. (S)-2-Acetolactate + CO2 <=> 2 Pyruvate (R00226, EC 2.2.1.6). Catalysed by acetolactate synthase I/II/III large subunit: ilvB; acetolactate synthase I/III small subunit: ilvN.
- (R)-2,3-Dihydroxy-3-methylbutanoate <=> 3-Methyl-2-oxobutanoic acid. (R)-2,3-Dihydroxy-3-methylbutanoate <=> 3-Methyl-2-oxobutanoic acid + H2O (R04441, EC 4.2.1.9). Catalysed by dihydroxy-acid dehydratase: ilvD.
- alpha-D-Glucose <=> alpha-D-Glucose 6-phosphate. ATP + alpha-D-Glucose <=> ADP + alpha-D-Glucose 6-phosphate (R01786, EC 2.7.1.2). Catalysed by glucokinase: HWD63_12095.
- D-Fructose 6-phosphate <=> D-Fructose 1,6-bisphosphate. ATP + D-Fructose 6-phosphate <=> ADP + D-Fructose 1,6-bisphosphate (R00756, EC 2.7.1.11). Catalysed by 6-phosphofructokinase 1: pfkA (HWD63_14930).
- 2-Phospho-D-glycerate <=> Phosphoenolpyruvate. 2-Phospho-D-glycerate <=> Phosphoenolpyruvate + H2O (R00658, EC 4.2.1.11). Catalysed by enolase 1/2/3: eno (HWD63_01750).
- Phosphoenolpyruvate <=> Pyruvate. ATP + Pyruvate <=> ADP + Phosphoenolpyruvate (R00200, EC 2.7.1.40). Catalysed by pyruvate kinase: pyk (HWD63_15815).
- Isochorismate <=> 2-Succinyl-5-enolpyruvyl-6-hydroxy-3-cyclohexene-1-carboxylate. Isochorismate + 2-Oxoglutarate <=> 2-Succinyl-5-enolpyruvyl-6-hydroxy-3-cyclohexene-1-carboxylate + CO2 (R08165, EC 2.2.1.9). Catalysed by 2-succinyl-5-enolpyruvyl-6-hydroxy-3-cyclohexene-1-carboxylate synthase: menD (HWD63_00455).
- 2-Succinylbenzoyl-CoA <=> 1,4-Dihydroxy-2-naphthoyl-CoA. 2-Succinylbenzoyl-CoA <=> 1,4-Dihydroxy-2-naphthoyl-CoA + H2O (R07263, EC 4.1.3.36). Catalysed by naphthoate synthase: HWD63_00450.
- 3-(Imidazol-4-yl)-2-oxopropyl phosphate <=> L-Histidinol phosphate. L-Histidinol phosphate + 2-Oxoglutarate <=> 3-(Imidazol-4-yl)-2-oxopropyl phosphate + L-Glutamate (R03243, EC 2.6.1.9). Catalysed by histidinol-phosphate aminotransferase: hisC (HWD63_00845).
- UDP-N-acetyl-alpha-D-glucosamine <=> UDP-3-O-(3-hydroxytetradecanoyl)-N-acetylglucosamine. (3R)-3-Hydroxytetradecanoyl-[acyl-carrier protein] + UDP-N-acetyl-alpha-D-glucosamine <=> Acyl-carrier protein + UDP-3-O-(3-hydroxytetradecanoyl)-N-acetylglucosamine (R04567, EC 2.3.1.129). Catalysed by UDP-N-acetylglucosamine acyltransferase: lpxA (HWD63_05645).
- UDP-3-O-(3-hydroxytetradecanoyl)-D-glucosamine <=> UDP-2,3-bis(3-hydroxytetradecanoyl)glucosamine. UDP-3-O-(3-hydroxytetradecanoyl)-D-glucosamine + (3R)-3-Hydroxytetradecanoyl-[acyl-carrier protein] <=> UDP-2,3-bis(3-hydroxytetradecanoyl)glucosamine + Acyl-carrier protein (R04550, EC 2.3.1.191). Catalysed by UDP-3-O-[3-hydroxymyristoyl] glucosamine N-acyltransferase: lpxD (HWD63_05655).
- UDP-2,3-bis(3-hydroxytetradecanoyl)glucosamine + Lipid X <=> Lipid A disaccharide. UDP-2,3-bis(3-hydroxytetradecanoyl)glucosamine + Lipid X <=> UDP + Lipid A disaccharide (R04606, EC 2.4.1.182). Catalysed by lipid-A-disaccharide synthase: lpxB (HWD63_15400).
- Lipid A disaccharide <=> 2,3,2'3'-Tetrakis(3-hydroxytetradecanoyl)-D-glucosaminyl-1,6-beta-D-glucosamine 1,4'-bisphosphate. ATP + Lipid A disaccharide <=> ADP + 2,3,2'3'-Tetrakis(3-hydroxytetradecanoyl)-D-glucosaminyl-1,6-beta-D-glucosamine 1,4'-bisphosphate (R04657, EC 2.7.1.130). Catalysed by tetraacyldisaccharide 4'-kinase: lpxK (HWD63_11340).
- Malonyl-[acp] methyl ester <=> 3-Ketoglutaryl-[acp] methyl ester. Malonyl-[acp] methyl ester + Malonyl-[acyl-carrier protein] <=> 3-Ketoglutaryl-[acp] methyl ester + CO2 + Acyl-carrier protein (R10115, EC 2.3.1.179). Catalysed by 3-oxoacyl-[acyl-carrier-protein] synthase II: fabF.
- Glutaryl-[acp] methyl ester <=> 3-Ketopimeloyl-[acp] methyl ester. Glutaryl-[acp] methyl ester + Malonyl-[acyl-carrier protein] <=> 3-Ketopimeloyl-[acp] methyl ester + CO2 + Acyl-carrier protein (R10119, EC 2.3.1.179). Catalysed by 3-oxoacyl-[acyl-carrier-protein] synthase II: fabF.
- GTP <=> 2,5-Diamino-6-(5-phospho-D-ribosylamino)pyrimidin-4(3H)-one. GTP + 4 H2O <=> Formate + 2,5-Diamino-6-(5-phospho-D-ribosylamino)pyrimidin-4(3H)-one + 2 Orthophosphate (R00425, EC 3.5.4.25). Catalysed by GTP cyclohydrolase II: ribA (HWD63_03825); 3,4-dihydroxy 2-butanone 4-phosphate synthase / GTP cyclohydrolase II: ribB (HWD63_05780).
- 2,5-Diamino-6-(5-phospho-D-ribosylamino)pyrimidin-4(3H)-one <=> 5-Amino-6-(5'-phosphoribosylamino)uracil. 2,5-Diamino-6-(5-phospho-D-ribosylamino)pyrimidin-4(3H)-one + H2O <=> 5-Amino-6-(5'-phosphoribosylamino)uracil + Ammonia (R03459, EC 3.5.4.26). Catalysed by diaminohydroxyphosphoribosylaminopyrimidine deaminase / 5-amino-6-(5-phosphoribosylamino)uracil reductase: ribD (HWD63_08950).
- 5-Amino-6-(5'-phosphoribosylamino)uracil <=> 5-Amino-6-(5'-phospho-D-ribitylamino)uracil. 5-Amino-6-(5'-phospho-D-ribitylamino)uracil + NADP+ <=> 5-Amino-6-(5'-phosphoribosylamino)uracil + NADPH + H+ (R03458, EC 1.1.1.193). Catalysed by diaminohydroxyphosphoribosylaminopyrimidine deaminase / 5-amino-6-(5-phosphoribosylamino)uracil reductase: ribD.
- D-Ribulose 5-phosphate <=> L-3,4-Dihydroxybutan-2-one 4-phosphate. D-Ribulose 5-phosphate <=> L-3,4-Dihydroxybutan-2-one 4-phosphate + Formate (R07281, EC 4.1.99.12). Catalysed by 3,4-dihydroxy 2-butanone 4-phosphate synthase / GTP cyclohydrolase II: ribB.
- Thiamin monophosphate <=> Thiamin diphosphate. ATP + Thiamin monophosphate <=> ADP + Thiamin diphosphate (R00617, EC 2.7.4.16). Catalysed by thiamine-monophosphate kinase: thiL (HWD63_00615).
- 1,4-Dihydroxy-2-naphthoate + all-trans-Polyprenyl diphosphate <=> Demethylmenaquinol. all-trans-Polyprenyl diphosphate + 1,4-Dihydroxy-2-naphthoate <=> Demethylmenaquinol + Diphosphate + CO2 (R10757, EC 2.5.1.74). Catalysed by 1,4-dihydroxy-2-naphthoate polyprenyltransferase: menA (HWD63_00445).
- Phenylacetyl-CoA <=> 2-(1,2-Epoxy-1,2-dihydrophenyl)acetyl-CoA. Phenylacetyl-CoA + Oxygen + NADPH + H+ <=> 2-(1,2-Epoxy-1,2-dihydrophenyl)acetyl-CoA + H2O + NADP+ (R09838, EC 1.14.13.149). Catalysed by ring-1,2-phenylacetyl-CoA epoxidase subunit PaaA: paaA (HWD63_12315); ring-1,2-phenylacetyl-CoA epoxidase subunit PaaB: paaB (HWD63_12320); ring-1,2-phenylacetyl-CoA epoxidase subunit PaaC: paaC (HWD63_12325); ring-1,2-phenylacetyl-CoA epoxidase subunit PaaD: paaJ (HWD63_12330).
- 2-Oxepin-2(3H)-ylideneacetyl-CoA <=> 3-Oxo-5,6-dehydrosuberyl-CoA semialdehyde. 2-Oxepin-2(3H)-ylideneacetyl-CoA + H2O <=> 3-Oxo-5,6-dehydrosuberyl-CoA semialdehyde (R09836, EC 3.3.2.12). Catalysed by oxepin-CoA hydrolase / 3-oxo-5,6-dehydrosuberyl-CoA semialdehyde dehydrogenase: paaZ (HWD63_11505).
- 3-Oxo-5,6-dehydrosuberyl-CoA semialdehyde <=> 3-Oxo-5,6-dehydrosuberyl-CoA. 3-Oxo-5,6-dehydrosuberyl-CoA semialdehyde + NADP+ + H2O <=> 3-Oxo-5,6-dehydrosuberyl-CoA + NADPH + H+ (R09820, EC 1.2.1.91). Catalysed by oxepin-CoA hydrolase / 3-oxo-5,6-dehydrosuberyl-CoA semialdehyde dehydrogenase: paaZ.
- 3-Oxoadipyl-CoA <=> Succinyl-CoA. Succinyl-CoA + Acetyl-CoA <=> CoA + 3-Oxoadipyl-CoA (R00829, EC 2.3.1.16). Catalysed by acetyl-CoA acyltransferase: HWD63_10950.
- 3,4-Dihydroxy-L-phenylalanine <=> 4,5-seco-Dopa. 3,4-Dihydroxy-L-phenylalanine + Oxygen <=> 4,5-seco-Dopa (R08836, EC 1.13.11.-). Catalysed by 4,5-DOPA dioxygenase extradiol: ygiD (HWD63_10040).
- (Z)-But-2-ene-1,2,3-tricarboxylate <=> (2S,3R)-3-Hydroxybutane-1,2,3-tricarboxylate. (2S,3R)-3-Hydroxybutane-1,2,3-tricarboxylate <=> (Z)-But-2-ene-1,2,3-tricarboxylate + H2O (R04425, EC 4.2.1.99). Catalysed by aconitate hydratase A / 2-methylisocitrate dehydratase: acnA.
- 4-Methyl-2-oxopentanoate + Thiamin diphosphate <=> 3-Methyl-1-hydroxybutyl-ThPP + CO2 (R07601, EC 1.2.4.4). Catalysed by 2-oxoisovalerate dehydrogenase E1 component: HWD63_13015.
- 3-Methyl-1-hydroxybutyl-ThPP + Enzyme N6-(lipoyl)lysine <=> [Dihydrolipoyllysine-residue (2-methylpropanoyl)transferase] S-(3-methylbutanoyl)dihydrolipoyllysine + Thiamin diphosphate (R07602, EC 1.2.4.4). Catalysed by 2-oxoisovalerate dehydrogenase E1 component: HWD63_13015.
- 3-Methylcrotonyl-CoA <=> 3-Methylglutaconyl-CoA. ATP + 3-Methylcrotonyl-CoA + HCO3- <=> ADP + Orthophosphate + 3-Methylglutaconyl-CoA (R04138, EC 6.4.1.4). Catalysed by 3-methylcrotonyl-CoA carboxylase beta subunit: HWD63_07855.
- Isopenicillin N <=> Penicillin N (R04147, EC 5.1.1.17). Catalysed by isopenicillin-N epimerase: HWD63_02110.
- Anthraniloyl-CoA <=> 2-Methylquinolin-4-ol. Anthraniloyl-CoA + 2 Malonyl-CoA <=> 2-Methylquinolin-4-ol + 3 CO2 + 3 CoA (R12049, EC 2.3.1.-). Catalysed by acyl carrier protein: HWD63_03800, HWD63_06695.
- 3-Methyl-2-oxobutanoic acid <=> 2-Dehydropantoate. 5,10-Methylenetetrahydrofolate + 3-Methyl-2-oxobutanoic acid + H2O <=> Tetrahydrofolate + 2-Dehydropantoate (R01226, EC 2.1.2.11). Catalysed by 3-methyl-2-oxobutanoate hydroxymethyltransferase: panB (HWD63_05515).
- Nitrous oxide <=> Nitrogen. Nitrogen + 2 Ferricytochrome c + H2O <=> Nitrous oxide + 2 Ferrocytochrome c + 2 H+ (R02804, EC 1.7.2.4). Catalysed by nitrous-oxide reductase: nosZ (HWD63_11675).
- 6-Carboxy-5,6,7,8-tetrahydropterin <=> 7-Carboxy-7-carbaguanine. 6-Carboxy-5,6,7,8-tetrahydropterin <=> 7-Carboxy-7-carbaguanine + Ammonia (R10002, EC 4.3.99.3). Catalysed by 7-carboxy-7-deazaguanine synthase: queE (HWD63_09600).
- Phosphoenolpyruvate + D-Erythrose 4-phosphate <=> 2-Dehydro-3-deoxy-D-arabino-heptonate 7-phosphate. Phosphoenolpyruvate + D-Erythrose 4-phosphate + H2O <=> 2-Dehydro-3-deoxy-D-arabino-heptonate 7-phosphate + Orthophosphate (R01826, EC 2.5.1.54). Catalysed by 3-deoxy-7-phosphoheptulonate synthase: aroF (HWD63_13910).
- 2-Dehydro-3-deoxy-D-arabino-heptonate 7-phosphate <=> 3-Dehydroquinate. 2-Dehydro-3-deoxy-D-arabino-heptonate 7-phosphate <=> 3-Dehydroquinate + Orthophosphate (R03083, EC 4.2.3.4). Catalysed by 3-dehydroquinate synthase: aroB (HWD63_11480).
- 3-Dehydroquinate <=> 3-Dehydroshikimate. 3-Dehydroquinate <=> 3-Dehydroshikimate + H2O (R03084, EC 4.2.1.10). Catalysed by 3-dehydroquinate dehydratase II: HWD63_11780.
- Shikimate 3-phosphate <=> 5-O-(1-Carboxyvinyl)-3-phosphoshikimate. Phosphoenolpyruvate + Shikimate 3-phosphate <=> Orthophosphate + 5-O-(1-Carboxyvinyl)-3-phosphoshikimate (R03460, EC 2.5.1.19). Catalysed by 3-phosphoshikimate 1-carboxyvinyltransferase: aroA (HWD63_15580).
- Acetate <=> Acetyl-CoA. ATP + Acetate + CoA <=> AMP + Diphosphate + Acetyl-CoA (R00235, EC 6.2.1.1). Catalysed by acetyl-CoA synthetase: acs (HWD63_00770).
- 5,10-Methylenetetrahydrofolate <=> 5-Methyltetrahydrofolate. 5-Methyltetrahydrofolate + NAD+ <=> 5,10-Methylenetetrahydrofolate + NADH + H+ (R07168, EC 1.5.1.54). Catalysed by methylenetetrahydrofolate reductase (NADH): metF (HWD63_08555).
- 2-Oxo-3-hydroxy-4-phosphobutanoate <=> O-Phospho-4-hydroxy-L-threonine. O-Phospho-4-hydroxy-L-threonine + 2-Oxoglutarate <=> 2-Oxo-3-hydroxy-4-phosphobutanoate + L-Glutamate (R05085, EC 2.6.1.52). Catalysed by phosphoserine aminotransferase: serC.
- Pyridoxine phosphate <=> Pyridoxal phosphate. Pyridoxine phosphate + Oxygen <=> Hydrogen peroxide + Pyridoxal phosphate (R00278, EC 1.4.3.5). Catalysed by pyridoxamine 5'-phosphate oxidase: pdxH (HWD63_09585).
- (R)-5-Diphosphomevalonate <=> Isopentenyl diphosphate. ATP + (R)-5-Diphosphomevalonate <=> ADP + Orthophosphate + Isopentenyl diphosphate + CO2 (R01121, EC 4.1.1.33). Catalysed by diphosphomevalonate decarboxylase: HWD63_00335.
- IMP <=> Inosine. IMP + H2O <=> Inosine + Orthophosphate (R01126, EC 3.1.3.5). Catalysed by 5'/3'-nucleotidase: surE.
- AMP <=> Adenosine. AMP + H2O <=> Adenosine + Orthophosphate (R00183, EC 3.1.3.5). Catalysed by 5'/3'-nucleotidase: surE.
- Inosine <=> Hypoxanthine. Inosine + Orthophosphate <=> Hypoxanthine + alpha-D-Ribose 1-phosphate (R01863, EC 2.4.2.1). Catalysed by purine-nucleoside phosphorylase: HWD63_06895.
- Thiamin monophosphate <=> Thiamine. Thiamin monophosphate + H2O <=> Thiamine + Orthophosphate (R02135, EC 3.1.3.100). Catalysed by ribosome biogenesis GTPase / thiamine phosphate phosphatase: rsgA (HWD63_02095).
- UDP-N-acetyl-alpha-D-glucosamine <=> UDP-2-acetamido-2,6-dideoxy-beta-L-arabino-hexos-4-ulose. UDP-N-acetyl-alpha-D-glucosamine <=> UDP-2-acetamido-2,6-dideoxy-beta-L-arabino-hexos-4-ulose + H2O (R09697, EC 4.2.1.115). Catalysed by UDP-N-acetylglucosamine 4,6-dehydratase: pseB (HWD63_02725).
- L-Glutamine <=> Carbamoyl phosphate. 2 ATP + L-Glutamine + HCO3- + H2O <=> 2 ADP + Orthophosphate + L-Glutamate + Carbamoyl phosphate (R00575, EC 6.3.5.5). Catalysed by carbamoyl-phosphate synthase large subunit: carB (HWD63_07765); carbamoyl-phosphate synthase small subunit: carA (HWD63_01745).
- Carbamoyl phosphate <=> N-Carbamoyl-L-aspartate. Carbamoyl phosphate + L-Aspartate <=> Orthophosphate + N-Carbamoyl-L-aspartate (R01397, EC 2.1.3.2). Catalysed by aspartate carbamoyltransferase catalytic subunit: HWD63_05380.
- N-Carbamoyl-L-aspartate <=> (S)-Dihydroorotate. (S)-Dihydroorotate + H2O <=> N-Carbamoyl-L-aspartate (R01993, EC 3.5.2.3). Catalysed by dihydroorotase: HWD63_06155.
- Orotidine 5'-phosphate <=> UMP. Orotidine 5'-phosphate <=> UMP + CO2 (R00965, EC 4.1.1.23). Catalysed by orotidine-5'-phosphate decarboxylase: pyrF (HWD63_06980).
- L-Histidine <=> Urocanate. L-Histidine <=> Urocanate + Ammonia (R01168, EC 4.3.1.3). Catalysed by histidine ammonia-lyase: HWD63_08065.
- N-Formimino-L-glutamate <=> L-Glutamate. 5-Formiminotetrahydrofolate + L-Glutamate <=> Tetrahydrofolate + N-Formimino-L-glutamate (R02287, EC 2.1.2.5). Catalysed by glutamate formiminotransferase / 5-formyltetrahydrofolate cyclo-ligase: ftcD (HWD63_00745).
- Amylose <=> Starch (R02110, EC 2.4.1.18). Catalysed by 1,4-alpha-glucan branching enzyme: glgB (HWD63_07655).
- dTMP <=> dTDP. ATP + dTMP <=> ADP + dTDP (R02094, EC 2.7.4.9). Catalysed by dTMP kinase: tmk (HWD63_01090).
- (2R)-3-Sulfolactate <=> 3-Sulfopyruvate. (2R)-3-Sulfolactate + NAD+ <=> 3-Sulfopyruvate + NADH + H+ (R07136, EC 1.1.1.37). Catalysed by malate dehydrogenase: mdh.
- Sedoheptulose 7-phosphate <=> D-glycero-beta-D-manno-Heptose 7-phosphate (R05645, EC 5.3.1.28). Catalysed by D-sedoheptulose 7-phosphate isomerase: HWD63_06140.
- D-glycero-beta-D-manno-Heptose 1-phosphate <=> ADP-D-glycero-beta-D-manno-heptose. ATP + D-glycero-beta-D-manno-Heptose 1-phosphate <=> Diphosphate + ADP-D-glycero-beta-D-manno-heptose (R05644, EC 2.7.7.70). Catalysed by D-glycero-beta-D-manno-heptose 1-phosphate adenylyltransferase: rfaE2 (HWD63_01885).
- L-Tyrosine <=> 3-(4-Hydroxyphenyl)pyruvate. L-Tyrosine + 2-Oxoglutarate <=> 3-(4-Hydroxyphenyl)pyruvate + L-Glutamate (R00734, EC 2.6.1.9). Catalysed by histidinol-phosphate aminotransferase: hisC.
- 4-Fumarylacetoacetate <=> Acetoacetate + Fumarate. Acetoacetate + Fumarate <=> 4-Fumarylacetoacetate + H2O (R01364, EC 3.7.1.2). Catalysed by fumarylacetoacetase: fahA (HWD63_08550).
- O-Phospho-L-homoserine <=> L-Threonine. O-Phospho-L-homoserine + H2O <=> L-Threonine + Orthophosphate (R01466, EC 4.2.3.1). Catalysed by threonine synthase: thrC (HWD63_15525).
- L-Serine <=> Pyruvate. L-Serine <=> Pyruvate + Ammonia (R00220, EC 4.3.1.19). Catalysed by threonine dehydratase: ilvA.
- UDP-2,3-diacetamido-2,3-dideoxy-alpha-D-glucuronate <=> UDP-2,3-diacetamido-2,3-dideoxy-alpha-D-mannuronate (R09600, EC 5.1.3.23). Catalysed by UDP-GlcNAc3NAcA epimerase: wecB (HWD63_02910).
- S-Adenosyl-L-methionine <=> S-Adenosyl-L-homocysteine. S-Adenosyl-L-methionine + DNA cytosine <=> S-Adenosyl-L-homocysteine + 5-Methylcytosine in DNA (R04858, EC 2.1.1.37). Catalysed by DNA (cytosine-5)-methyltransferase 1: dcm (HWD63_04490).
- N6-(1,2-Dicarboxyethyl)-AMP <=> AMP. N6-(1,2-Dicarboxyethyl)-AMP <=> Fumarate + AMP (R01083, EC 4.3.2.2). Catalysed by adenylosuccinate lyase: purB.
- UDP-alpha-D-galactose <=> UDP-glucose. UDP-glucose <=> UDP-alpha-D-galactose (R00291, EC 5.1.3.2). Catalysed by UDP-glucose 4-epimerase: galE (HWD63_02645).
- Sedoheptulose 7-phosphate <=> D-glycero-alpha-D-manno-Heptose 7-phosphate (R09769, EC 5.3.1.28). Catalysed by D-sedoheptulose 7-phosphate isomerase: HWD63_06140.
- Phenylpyruvate <=> L-Phenylalanine. L-Phenylalanine + 2-Oxoglutarate <=> Phenylpyruvate + L-Glutamate (R00694, EC 2.6.1.9). Catalysed by histidinol-phosphate aminotransferase: hisC.
- CDP-diacylglycerol <=> Phosphatidylserine. CDP-diacylglycerol + L-Serine <=> CMP + Phosphatidylserine (R01800, EC 2.7.8.8). Catalysed by CDP-diacylglycerol---serine O-phosphatidyltransferase: pssA (HWD63_08470).
- L-Glutamate 5-semialdehyde <=> L-Glutamate. L-Glutamate 5-semialdehyde + NADP+ + H2O <=> L-Glutamate + NADPH + H+ (R13148, EC 1.2.1.88). Catalysed by 1-pyrroline-5-carboxylate dehydrogenase: pruA (HWD63_11140).
- Starch <=> D-Glucose 1-phosphate. Starch + Orthophosphate <=> Amylose + D-Glucose 1-phosphate (R02111, EC 2.4.1.1). Catalysed by glycogen phosphorylase: glgP (HWD63_07050).
- UDP-N-acetyl-alpha-D-glucosamine <=> UDP-N-acetyl-D-mannosamine (R00420, EC 5.1.3.14). Catalysed by UDP-N-acetylglucosamine 2-epimerase (non-hydrolysing): wecB (HWD63_02860).
- Ubiquinone + NADH + H+ => Ubiquinol + NAD+. Ubiquinone + NADH + H+ + 4 H+ <=> Ubiquinol + NAD+ + 4 H+ (R11945, EC 7.1.1.2). Catalysed by NADH-quinone oxidoreductase subunit A: ndhC (HWD63_06055); NADH-quinone oxidoreductase subunit E: nuoE (HWD63_06070); NADH-quinone oxidoreductase subunit F: nuoF (HWD63_06075); NADH-quinone oxidoreductase subunit G: nuoG (HWD63_06080); NADH-quinone oxidoreductase subunit H: nuoH (HWD63_06085); NADH-quinone oxidoreductase subunit I: nuoI (HWD63_06090); NADH-quinone oxidoreductase subunit J: nuoJ (HWD63_06095); NADH-quinone oxidoreductase subunit K: nuoK (HWD63_06100); NADH-quinone oxidoreductase subunit L: nuoL (HWD63_06105); NADH-quinone oxidoreductase subunit N: HWD63_06115.
- 2-Oxoadipate <=> Glutaryl-CoA. 2-Oxoadipate + CoA + NAD+ <=> Glutaryl-CoA + CO2 + NADH + H+ (R01933, EC 1.2.1.-). Catalysed by dihydrolipoyl dehydrogenase: lpdA.
- Malonyl-[acyl-carrier protein] + Hexadecanoyl-[acp] <=> 3-Oxostearoyl-[acp]. Hexadecanoyl-[acp] + Malonyl-[acyl-carrier protein] <=> 3-Oxostearoyl-[acp] + Acyl-carrier protein + CO2 (R07762, EC 2.3.1.179). Catalysed by 3-oxoacyl-[acyl-carrier-protein] synthase II: fabF.
- Retinol <=> Retinal. Retinol + NAD+ <=> Retinal + NADH + H+ (R02124, EC 1.1.1.1). Catalysed by alcohol dehydrogenase, propanol-preferring: HWD63_00310.
- Propanoyl-CoA <=> 2-Methylacetoacetyl-CoA. Propanoyl-CoA + Acetyl-CoA <=> CoA + 2-Methylacetoacetyl-CoA (R00927, EC 2.3.1.16). Catalysed by acetyl-CoA acyltransferase: HWD63_10950.
- L-Glutamate <=> L-Glutamine. L-Glutamine + H2O <=> L-Glutamate + Ammonia (R00256, EC 6.3.5.5). Catalysed by carbamoyl-phosphate synthase large subunit: carB; carbamoyl-phosphate synthase small subunit: carA.
- L-Glutamate <=> (S)-1-Pyrroline-5-carboxylate. (S)-1-Pyrroline-5-carboxylate + NAD+ + 2 H2O <=> L-Glutamate + NADH + H+ (R00707, EC 1.2.1.88). Catalysed by 1-pyrroline-5-carboxylate dehydrogenase: pruA.
- L-erythro-4-Hydroxyglutamate <=> L-1-Pyrroline-3-hydroxy-5-carboxylate. L-1-Pyrroline-3-hydroxy-5-carboxylate + NAD+ + 2 H2O <=> L-erythro-4-Hydroxyglutamate + NADH + H+ (R04444, EC 1.2.1.88). Catalysed by 1-pyrroline-5-carboxylate dehydrogenase: pruA.
- L-erythro-4-Hydroxyglutamate <=> L-1-Pyrroline-3-hydroxy-5-carboxylate. L-1-Pyrroline-3-hydroxy-5-carboxylate + NADP+ + 2 H2O <=> L-erythro-4-Hydroxyglutamate + NADPH + H+ (R04445, EC 1.2.1.88). Catalysed by 1-pyrroline-5-carboxylate dehydrogenase: pruA.
- L-erythro-4-Hydroxyglutamate <=> L-4-Hydroxyglutamate semialdehyde. L-erythro-4-Hydroxyglutamate + NADH + H+ <=> L-4-Hydroxyglutamate semialdehyde + NAD+ + H2O (R05051, EC 1.2.1.88). Catalysed by 1-pyrroline-5-carboxylate dehydrogenase: pruA.
